AGORA2 Escherichia coli FRIK2001: Pyrimidine synthesis
Organism: Escherichia coli FRIK2001
23 reactions and 22 genes.

- 2 ATP + L-glutamine + H2O + Bicarbonate => 2 ADP + Carbamoyl phosphate + L-glutamate + 2 H+ + phosphate in the cytosol. Carbamoyl-Phosphate Synthase (Glutamine-Hydrolysing) (EC 6.3.5.5), encoded by 1005479.3.500_4.peg or 1005479.3.501_1.peg.
- L-aspartate + Carbamoyl phosphate => N-Carbamoyl-L-aspartate + H+ + phosphate in the cytosol. aspartate carbamoyltransferase (EC 2.1.3.2), encoded by 1005479.3.314_5.peg.
- (S)-dihydroorotate + H2O <=> N-Carbamoyl-L-aspartate + H+ in the cytosol. Dihydroorotase (EC 3.5.2.3), encoded by 1005479.3.1932_6.peg.
- ATP + L-glutamine + H2O + UTP => ADP + CTP + L-glutamate + 2 H+ + phosphate in the cytosol. CTP Synthase (Glutamine) (EC 6.3.4.2), encoded by 1005479.3.4068_19.peg.
- (S)-dihydroorotate + Ubiquinone-8 => Orotate + Ubiquinol-8 in the cytosol. dihydoorotic acid dehydrogenase (quinone8) (EC 1.3.5.2), encoded by 1005479.3.1622_12.peg.
- Orotate + 5-Phospho-alpha-D-ribose 1-diphosphate => Orotidine 5-phosphate + Diphosphate in the cytosol. Orotidine-5-phosphate pyrophosphate phosphoribosyltransferase (EC 2.4.2.10), encoded by 1005479.3.5006_13.peg.
- H+ + Orotidine 5-phosphate => CO2 + UMP in the cytosol. Orotidine-5-Phosphate Decarboxylase (EC 4.1.1.23), encoded by 1005479.3.2383_14.peg.
- (S)-dihydroorotate + Menaquinone 8 => Menaquinol 8 + Orotate in the cytosol. dihydroorotic acid (menaquinone-8) (EC 1.3.5.2), encoded by 1005479.3.1622_12.peg.
- ATP + Uridine => ADP + H+ + UMP in the cytosol. Uridine Kinase (ATP:Uridine) (EC 2.7.1.213, 2.7.1.48), encoded by BD69_RS17535 or WP_001295424.1 or (WP_000808390.1 or BD69_RS21580).
- Cytidine + dCTP => CMP + dCDP + H+ in the cytosol. cytidine kinase (dCTP:Cytidine) (EC 2.7.1.48), encoded by BD69_RS17535 or (BD69_RS21580 or WP_000808390.1).
- Cytidine + dUTP => CMP + dUDP + H+ in the cytosol. cytidine kinase (dUTP:Cytidine) (EC 2.7.1.48), encoded by BD69_RS17535 or (BD69_RS21580 or WP_000808390.1).
- Cytidine + dATP => CMP + dADP + H+ in the cytosol. cytidine kinase (dATP:Cytidine) (EC 2.7.1.48), encoded by BD69_RS17535 or (BD69_RS21580 or WP_000808390.1).
- Cytidine + dGTP => CMP + dGDP + H+ in the cytosol. cytidine kinase (dGTP:Cytidine) (EC 2.7.1.48), encoded by BD69_RS17535 or (BD69_RS21580 or WP_000808390.1).
- Cytidine + dTTP => CMP + dTDP + H+ in the cytosol. cytidine kinase (dTTP:Cytidine) (EC 2.7.1.48), encoded by BD69_RS17535 or (WP_000808390.1 or BD69_RS21580).
- GTP + Uridine => GDP + H+ + UMP in the cytosol. uridine kinase (GTP:Uridine) (EC 2.7.1.48), encoded by BD69_RS17535 or WP_001295424.1 or (WP_000808390.1 or BD69_RS21580).
- ITP(3-) + Uridine => H+ + IDP(3-) + UMP in the cytosol. uridine kinase (ITP:Uridine) (EC 2.7.1.48), encoded by BD69_RS17535 or WP_001295424.1 or (WP_000808390.1 or BD69_RS21580).
- Uridine + UTP => H+ + UDP + UMP in the cytosol. uridine kinase (UTP:Uridine) (EC 2.7.1.48), encoded by BD69_RS17535 or (BD69_RS21580 or WP_000808390.1).
- dCTP + Uridine => dCDP + H+ + UMP in the cytosol. uridine kinase (dCTP:Uridine) (EC 2.7.1.48), encoded by BD69_RS17535 or (BD69_RS21580 or WP_000808390.1).
- dUTP + Uridine => dUDP + H+ + UMP in the cytosol. uridine kinase (dUTP:Uridine) (EC 2.7.1.48), encoded by BD69_RS17535 or (WP_000808390.1 or BD69_RS21580).
- dATP + Uridine => dADP + H+ + UMP in the cytosol. uridine kinase (dATP:Uridine) (EC 2.7.1.48), encoded by BD69_RS17535 or (BD69_RS21580 or WP_000808390.1).
- dGTP + Uridine => dGDP + H+ + UMP in the cytosol. uridine kinase (dGTP:Uridine) (EC 2.7.1.48), encoded by BD69_RS17535 or (WP_000808390.1 or BD69_RS21580).
- dTTP + Uridine => dTDP + H+ + UMP in the cytosol. uridine kinase (dTTP:Uridine) (EC 2.7.1.48), encoded by BD69_RS17535 or (BD69_RS21580 or WP_000808390.1).
- alpha-D-Ribose 5-phosphate + uracil <=> H2O + Pseudouridine 5-phosphate in the cytosol. yUMP synthetase (EC 4.2.1.70), encoded by (BD69_RS19170 and BD69_RS23575) or (BD69_RS18515 and BD69_RS02685 and (WP_000846342.1 or BD69_RS10090) and BD69_RS11150 and (BD69_RS20575 or WP_000079092.1) and BD69_RS12465).

Genes: 1005479.3.314_5.peg, 1005479.3.500_4.peg, 1005479.3.501_1.peg, 1005479.3.4068_19.peg, 1005479.3.1622_12.peg, 1005479.3.1932_6.peg, 1005479.3.2383_14.peg, 1005479.3.5006_13.peg, BD69_RS17535, WP_001295424.1, WP_000808390.1, BD69_RS21580, BD69_RS19170, BD69_RS23575, BD69_RS18515, BD69_RS02685, WP_000846342.1, BD69_RS10090, BD69_RS11150, BD69_RS20575, WP_000079092.1, BD69_RS12465